Synthesis and degradation of ketone bodies in Coxiella burnetii (strain RSA 493 / Nine Mile phase I)
Subsystem of Path2Models BMID000000140303, a genome-scale metabolic model of Coxiella burnetii (strain RSA 493 / Nine Mile phase I). It holds 2 reactions and 4 genes.
The model assigns no subsystems; reactions are grouped by the KEGG pathway of their KEGG reaction, so a group may be only a fragment of its pathway. Arrows are two-way because the pipeline did not curate directions.

1. Acetyl-CoA:acetyl-CoA C-acetyltransferase, EC 2.3.1.16, 2.3.1.9
   CoA + acetoacetyl-CoA(4-) ⇌ 2 acetyl-CoA(4-)  (intracellular)
   Genes: CBU_0574 or CBU_0974

2. (S)-3-hydroxy-3-methylglutaryl-CoA acetoacetate-lyase (acetyl-CoA-forming), EC 4.1.3.4
   acetoacetate + acetyl-CoA(4-) ⇌ (3S)-3-hydroxy-3-methylglutaryl-CoA(5-)  (intracellular)
   Genes: leuA [CBU_0520] or MetaCyc_GJ7S_522_MONOMER

Genes: CBU_0574, CBU_0974, leuA, MetaCyc_GJ7S_522_MONOMER